One subsystem of AGORA2 Escherichia coli P0304777 8, a genome-scale metabolic model of Escherichia coli P0304777 8, version 2.01: 20 reactions and 15 genes.

reaction | equation | compartment | EC | gene rule | PMID
Amylomaltase (maltotriose) | Maltose + maltotriose -> D-glucose + Maltotetraose | cytosol | 2.4.1.25 | ECP03047778_RS17765 | -
Maltose phosphorylase | Maltose + hydrogenphosphate <-> beta D-Glucose 1-phosphate + D-glucose | cytosol | 2.4.1.8 | ECP03047778_RS07065 and ECP03047778_RS07065 | -
alpha,alpha-Trehalose:orthophosphate beta-D-glucosyltransferase | hydrogenphosphate + Trehalose <-> beta D-Glucose 1-phosphate + D-glucose | cytosol | 2.4.1.64 | ECP03047778_RS07065 and ECP03047778_RS07065 | -
Amylomaltase (maltotetraose) | Maltose + Maltotetraose -> D-glucose + maltopentaose | cytosol | 2.4.1.25 | ECP03047778_RS17765 | -
Amylomaltase (maltopentaose) | Maltose + maltopentaose -> D-glucose + Maltohexaose | cytosol | 2.4.1.25 | ECP03047778_RS17765 | -
Amylomaltase (maltohexaose) | Maltose + Maltohexaose -> D-glucose + maltoheptaose | cytosol | 2.4.1.25 | ECP03047778_RS17765 | -
Maltodextrin phosphorylase (maltoheptaose) | maltoheptaose + hydrogenphosphate <-> D-Glucose 1-phosphate + Maltohexaose | cytosol | 2.4.1.1 | ECP03047778_RS17770 | -
Maltodextrin phosphorylase (maltopentaose) | maltopentaose + hydrogenphosphate <-> D-Glucose 1-phosphate + Maltotetraose | cytosol | 2.4.1.1 | ECP03047778_RS17770 | -
Maltodextrin phosphorylase (maltohexaose) | Maltohexaose + hydrogenphosphate <-> D-Glucose 1-phosphate + maltopentaose | cytosol | 2.4.1.1 | ECP03047778_RS17770 | -
1,4-beta-D-Glucan glucohydrolase, reversible | cellobiose + Water <-> 2 beta D-glucose | cytosol | 3.2.1.21 | ECP03047778_RS11140 | -
glycogen synthase (ADPGlc) | ADP alpha-D-glucoside(2-) -> ADP + Glycogen + proton | cytosol | 2.4.1.21 | ECP03047778_RS17840 | -
glycogen phosphorylase | Glycogen + hydrogenphosphate -> D-Glucose 1-phosphate | cytosol | - | ECP03047778_RS17770 or ECP03047778_RS17835 | -
Alpha-Glucosidase | Water + Maltose -> 2 D-glucose | cytosol | 3.2.1.20 | ECP03047778_RS01900 | -
maltose-6-phosphate hydrolase | Water + Maltose 6-phosphate -> D-Glucose 6-phosphate + D-glucose | cytosol | 3.2.1.122 | ECP03047778_RS19445 | -
alpha,alpha-trehalose-phosphate synthase (UDP-forming) | D-Glucose 6-phosphate + UDPglucose -> proton + alpha,alpha-Trehalose 6-phosphate + UDP | cytosol | 2.4.1.15 | ECP03047778_RS09900 | -
trehalose-6-phosphate hydrolase | Water + alpha,alpha-Trehalose 6-phosphate -> D-Glucose 6-phosphate + D-glucose | cytosol | 3.2.1.93 | ECP03047778_RS22410 | -
trehalose-phosphatase | Water + alpha,alpha-Trehalose 6-phosphate -> hydrogenphosphate + Trehalose | cytosol | 3.1.3.12 | ECP03047778_RS09905 | -
Alpha, Alpha-Trehalase | Water + Trehalose -> 2 D-glucose | cytosol | 3.2.1.28 | ECP03047778_RS06315 or ECP03047778_RS18440 | -
maltose O-acetyltransferase | Acetyl-CoA + Maltose <-> Acetyl-maltose + Coenzyme A | cytosol | 2.3.1.79 | ECP03047778_RS02185 | -
UDPglucose Pyrophosphohydrolase | Water + UDPglucose -> D-Glucose 1-phosphate + 2 proton + UMP | cytosol | 3.6.1.45, 3.6.1.8, 3.6.1.9 | ECP03047778_RS02295 | -

Genes: ECP03047778_RS17765, ECP03047778_RS11140, ECP03047778_RS17770, ECP03047778_RS17835, ECP03047778_RS17840, ECP03047778_RS01900, ECP03047778_RS19445, ECP03047778_RS02185, ECP03047778_RS07065, ECP03047778_RS22410, ECP03047778_RS09905, ECP03047778_RS09900, ECP03047778_RS06315, ECP03047778_RS18440, ECP03047778_RS02295

Subsystem: Starch and sucrose metabolism